A KEGG organism pathway
Organism: Pseudoalteromonas sp. JSTW (Prokaryotes > Bacteria > other Gammaproteobacteria > Pseudoalteromonas)
Derived from the reference map by orthology, which does not show that the pathway is active here.
Only part of this genome's gene assignments is listed here.

[Reactions]
- Succinate + Quinone => Fumarate + Hydroquinone. Quinone + Succinate <=> Hydroquinone + Fumarate (R02164, EC 1.3.5.1). Catalysed by succinate dehydrogenase flavoprotein subunit: sdhA (GZH31_07570); succinate dehydrogenase cytochrome b subunit: sdhC (GZH31_07560); succinate dehydrogenase membrane anchor subunit: sdhD (GZH31_07565).

[Other genes on the map]
- ccoN (GZH31_09280): cytochrome c oxidase cbb3-type subunit I [K00404; EC 7.1.1.9]
- ccoO (GZH31_09285): cytochrome c oxidase cbb3-type subunit II [K00405]
- ccoP (GZH31_09295): cytochrome c oxidase cbb3-type subunit III [K00406]
- petA (GZH31_02285): ubiquinol-cytochrome c reductase iron-sulfur subunit [K00411; EC 7.1.1.8]
- cydX (GZH31_05450): cytochrome bd-I ubiquinol oxidase subunit X [K00424; EC 7.1.1.7]
- cydB (GZH31_05455): cytochrome bd ubiquinol oxidase subunit II [K00426; EC 7.1.1.7]
- ppk1 (GZH31_14930): polyphosphate kinase [K00937; EC 2.7.4.1]
- atpB (GZH31_16280): F-type H+-transporting ATPase subunit a [K02108]
- atpF (GZH31_16270): F-type H+-transporting ATPase subunit b [K02109]
- atpE (GZH31_16275): F-type H+-transporting ATPase subunit c [K02110]
- atpA (GZH31_16260): F-type H+/Na+-transporting ATPase subunit alpha [K02111; EC 7.1.2.2, 7.2.2.1]
- atpD (GZH31_16250): F-type H+/Na+-transporting ATPase subunit beta [K02112; EC 7.1.2.2, 7.2.2.1]
- atpH (GZH31_16265): F-type H+-transporting ATPase subunit delta [K02113]
- atpC (GZH31_16245): F-type H+-transporting ATPase subunit epsilon [K02114]
- atpG (GZH31_16255): F-type H+-transporting ATPase subunit gamma [K02115]
- GZH31_15410: cytochrome c oxidase assembly protein [K02258]
- ctaD (GZH31_15415): cytochrome c oxidase subunit I [K02274; EC 7.1.1.9]
- coxB (GZH31_15420): cytochrome c oxidase subunit II [K02275; EC 7.1.1.9]
- cyoA (GZH31_12115): cytochrome o ubiquinol oxidase subunit II [K02297; EC 7.1.1.3]
- cyoB (GZH31_12110): cytochrome o ubiquinol oxidase subunit I [K02298; EC 7.1.1.3]
- cyoC (GZH31_12105): cytochrome o ubiquinol oxidase subunit III [K02299]
- cyoD (GZH31_12100): cytochrome o ubiquinol oxidase subunit IV [K02300]

The pathway described above: Oxidative phosphorylation - Pseudoalteromonas sp. JSTW
KEGG pathway psjs00190
Class: Metabolism > Energy metabolism

[Modules complete in this genome]
- Cytochrome c oxidase, cbb3-type (M00156)
- Succinate dehydrogenase, prokaryotes (M00149)
- Cytochrome bc1 complex respiratory unit (M00151)
- Cytochrome c oxidase, prokaryotes (M00155)
- Cytochrome o ubiquinol oxidase (M00417)
- F-type ATPase, prokaryotes and chloroplasts (M00157)
